AGORA2 Lactobacillus paracasei subsp paracasei Lpp49: Drug metabolism
Organism: Lactobacillus paracasei subsp paracasei Lpp49
4 reactions and 2 genes.
Reactions are grouped by the subsystem they have in other AGORA2 strains.

1. Chloramphenicol Microbiota nitroreduction (CAP_NR)
   Chloramphenicol + H+ + NADPH <-> H2O + NADP+ + Nitrosochloramphenicol  (cytoplasm)
   Genes: 1256213.3.836.peg

2. Clonazepam Microbiota nitroreduction (CZP_NR)
   Clonazepam + 3 H+ + 3 NADPH <-> 7-Aminoclonazepam + 2 H2O + 3 NADP+  (cytoplasm)
   Genes: 1256213.3.836.peg

3. Cytidine Deaminase (Gemcitabine) (DFDCYTDD)
   Gemcitabine + H2O + H+ -> 2,2-Difluorodeoxyuridine + Ammonium  (cytoplasm)
   Genes: 1256213.3.1818.peg

4. Nitrazepam Microbiota nitroreduction (NZP_NR)
   3 H+ + 3 NADPH + Nitrazepam, Benzalin, Neozepam <-> 7-Amino Nitrozepam + 2 H2O + 3 NADP+  (cytoplasm)
   Genes: 1256213.3.836.peg

Genes: 1256213.3.836.peg, 1256213.3.1818.peg